One subsystem of Path2Models BMID000000140324, a genome-scale metabolic model of Thermoproteus uzoniensis (strain 768-20): 1 reaction and 1 gene.
The model assigns no subsystems; reactions are grouped by the KEGG pathway of their KEGG reaction, so a group may be only a fragment of its pathway. Arrows are two-way because the pipeline did not curate directions.

1. ATP:D-glucose 6-phosphotransferase, EC 2.7.1.1, 2.7.1.2
   H(+) + beta-D-glucose 6-phosphate(2-) + ADP <=> ATP + D-glucopyranose  (intracellular)
   Genes: TUZN_RS09130
   KEGG R00299

Subsystem: Butirosin and neomycin biosynthesis